NL_bin_23_pep (JianfengLiu1/Biohydrogen_GEMs_iMeta): Fatty Acid Metabolism
Organism: an organism or community that the file does not name
4 reactions.
The model file names no subsystems; reactions are grouped by the subsystem or pathway that their identifiers have in BiGG, VMH, KEGG or MetaCyc, so a group may be only a fragment of its pathway.

1. 3R 3 Hydroxypentanoyl CoA reductase (3HPTNCOAR)
   3-Hydroxypentoyl-CoA + NADP+ -> 3 Oxopentanoyl CoA + H+ + NADPH  (cytosol)

2. 3 Oxopentanoyl CoA thiolase (KAT33)
   3 Oxopentanoyl CoA + CoA -> Acetyl-CoA + Propanoyl-CoA  (cytosol)

3. Fatty acid oxidation (tetradecanoate) (FAO1)
   ATP + 7 CoA + 6 FAD + 6 H2O + 6 NAD+ + Tetradecanoate (n-C14:0) -> 7 Acetyl-CoA + AMP + 6 FADH2 + 6 H+ + 6 NADH + Diphosphate  (cytosol)

4. Fatty acid oxidation (n-C16:0) (FAO2)
   ATP + 8 CoA + 7 FAD + 7 H2O + Hexadecanoate (n-C16:0) + 7 NAD+ -> 8 Acetyl-CoA + AMP + 7 FADH2 + 7 H+ + 7 NADH + Diphosphate  (cytosol)